SGB_006 (petemeng/metagenomics-best-practices): NADH to cytochrome bo oxidase electron transfer I
Organism: an organism or community that the file does not name
15 reactions and 16 genes.

1. quinone reductase (rxn05747_c0), EC 7.1.1.2
   H+ + NADH + Menaquinone 7 -> NAD + mql7  (cytosol)
   Genes: SGB_006__k141_29594_4

2. NADH:ubiquinone oxidoreductase (rxn06108_c0), EC 7.1.1.2
   H+ + NADH + Q -> NAD + QH2  (cytosol)
   Genes: ((SGB_006__k141_15683_2 or SGB_006__k141_3584_5) and (SGB_006__k141_15683_3 or SGB_006__k141_3584_4) and SGB_006__k141_15683_4 and (SGB_006__k141_15683_5 or SGB_006__k141_3584_2) and (SGB_006__k141_15683_6 or SGB_006__k141_26240_9) and (SGB_006__k141_15683_7 or SGB_006__k141_26240_8)) or SGB_006__k141_29594_4

3. NADH dehydrogenase (ubiquinone-8 & 3 protons) (periplasm) (rxn08972_c0), EC 7.1.1.2
   5 H+ [cytosol] + NADH [cytosol] + Ubiquinone-8 [cytosol] <-> NAD [cytosol] + 4 H+ [extracellular space] + Ubiquinol-8 [cytosol]
   Genes: SGB_006__k141_29594_4

4. dihydronicotinamide adenine dinucleotide-coenzyme Q reductase (rxn08975_c0), EC 7.1.1.2
   H+ + NADH + Ubiquinone-8 -> NAD + Ubiquinol-8  (cytosol)
   Genes: SGB_006__k141_29594_4

5. Complex I dehydrogenase (rxn09523_c0), EC 7.1.1.2
   H+ + NADH + Ubiquinone-6 -> NAD + Ubiquinol-6  (cytosol)
   Genes: SGB_006__k141_29594_4

6. NADH dehydrogenase (menaquinone-7 & 4 protons) (rxn13727_c0), EC 7.1.1.2
   5 H+ [cytosol] + NADH [cytosol] + Menaquinone 7 [cytosol] -> NAD [cytosol] + 4 H+ [extracellular space] + mql7 [cytosol]
   Genes: SGB_006__k141_29594_4

7. NADH dehydrogenase (methylmenaquinone7 & no proton) (rxn13728_c0), EC 7.1.1.2
   H+ + NADH + methylmenaquinone 7 -> NAD + methymenaquinol 7  (cytosol)
   Genes: SGB_006__k141_29594_4

8. NADH dehydrogenase (methylmenaquinone-7 & 4 protons) (rxn13729_c0), EC 7.1.1.2
   5 H+ [cytosol] + NADH [cytosol] + methylmenaquinone 7 [cytosol] <-> NAD [cytosol] + 4 H+ [extracellular space] + methymenaquinol 7 [cytosol]
   Genes: SGB_006__k141_29594_4

9. ubiquinol oxidase (H+-transporting) (rxn90145_c0), EC 7.1.1.3
   5 H+ [cytosol] + O2 [cytosol] + 2 Ubiquinol-8 [cytosol] -> 2 H2O [cytosol] + 5 H+ [extracellular space] + 2 Ubiquinone-8 [cytosol]
   Genes: (SGB_006__k141_19924_5 or SGB_006__k141_29065_1 or SGB_006__k141_33139_5) and SGB_006__k141_33139_6

10. NADH dehydrogenase (menaquinone-8 & 0 protons) (rxn08971_c0), EC 7.1.1.2
   H+ + NADH + Menaquinone 8 -> NAD + Menaquinol 8  (cytosol)
   Genes: SGB_006__k141_29594_4

11. NADH dehydrogenase (menaquinone-8 & 3 protons) (periplasm) (rxn08973_c0), EC 7.1.1.2
   NAD [cytosol] + 3 H+ [extracellular space] + Menaquinol 8 [cytosol] -> 4 H+ [cytosol] + NADH [cytosol] + Menaquinone 8 [cytosol]
   Genes: SGB_006__k141_29594_4

12. NADH dehydrogenase (menaquinone-8 & 2 protons) (rxn10123_c0), EC 7.1.1.2
   3 H+ [cytosol] + NADH [cytosol] + Menaquinone 8 [cytosol] -> NAD [cytosol] + 2 H+ [extracellular space] + Menaquinol 8 [cytosol]
   Genes: SGB_006__k141_29594_4

13. NADH dehydrogenase (demethylmenaquinone-8 & 3 protons) (periplasm) (rxn08974_c0), EC 7.1.1.2
   NAD [cytosol] + 3 H+ [extracellular space] + 2-Demethylmenaquinol 8 [cytosol] -> 4 H+ [cytosol] + NADH [cytosol] + 2-Demethylmenaquinone 8 [cytosol]
   Genes: SGB_006__k141_29594_4

14. quinone reductase (rxn08976_c0), EC 7.1.1.2
   H+ + NADH + 2-Demethylmenaquinone 8 -> NAD + 2-Demethylmenaquinol 8  (cytosol)
   Genes: SGB_006__k141_29594_4

15. NADH dehydrogenase (demethylmenaquinone-8 & 2.8 protons) (rxn10124_c0), EC 7.1.1.2
   3.8 H+ [cytosol] + NADH [cytosol] + 2-Demethylmenaquinone 8 [cytosol] -> NAD [cytosol] + 2.8 H+ [extracellular space] + 2-Demethylmenaquinol 8 [cytosol]
   Genes: SGB_006__k141_29594_4

Genes: SGB_006__k141_29594_4, SGB_006__k141_15683_2, SGB_006__k141_3584_5, SGB_006__k141_15683_3, SGB_006__k141_3584_4, SGB_006__k141_15683_4, SGB_006__k141_15683_5, SGB_006__k141_3584_2, SGB_006__k141_15683_6, SGB_006__k141_26240_9, SGB_006__k141_15683_7, SGB_006__k141_26240_8, SGB_006__k141_19924_5, SGB_006__k141_29065_1, SGB_006__k141_33139_5, SGB_006__k141_33139_6